Phenylalanine metabolism in Cetobacterium somerae ATCC BAA-47401
Subsystem of AGORA 1.03 Cetobacterium somerae ATCC BAA-47401, a genome-scale metabolic model of Cetobacterium somerae ATCC BAA-47401. It holds 11 reactions and 11 genes.

1. L-Arogenate hydro-lyase, EC 4.2.1.51, 4.2.1.91
   L-Arogenate + H+ → CO2 + H2O + L-phenylalanine  (cytosol)
   Genes: g.209858.CDS.1643 or g.209858.CDS.2239

2. Phenylalanine Transaminase, EC 2.6.1.1, 2.6.1.5, 2.6.1.57
   2-Oxoglutarate + L-phenylalanine ⇌ L-glutamate(1-) + keto-phenylpyruvate  (cytosol)
   Genes: g.209858.CDS.2606

3. 3-deoxy-D-arabino-heptulosonate 7-phosphate synthetase, EC 2.5.1.54
   D-Erythrose 4-phosphate + H2O + Phosphoenolpyruvate → 2-Dehydro-3-deoxy-D-arabino-heptonate 7-phosphate + phosphate  (cytosol)
   Genes: unknown gene and g.209858.CDS.2543 and unknown gene

4. 3-dehydroquinate synthase, EC 4.2.3.4
   2-Dehydro-3-deoxy-D-arabino-heptonate 7-phosphate → 3-Dehydroquinate + phosphate  (cytosol)
   Genes: g.209858.CDS.429

5. 3-dehydroquinate dehydratase, irreversible, EC 4.2.1.10
   3-Dehydroquinate → 3-Dehydroshikimate + H2O  (cytosol)
   Genes: g.209858.CDS.2357

6. shikimate dehydrogenase, EC 1.1.1.25, 1.1.1.282
   3-Dehydroshikimate + H+ + NADPH ⇌ NADP+ + Shikimate  (cytosol)
   Genes: g.209858.CDS.354

7. shikimate kinase, EC 2.7.1.71
   ATP + Shikimate → ADP + H+ + Shikimate 5-phosphate  (cytosol)
   Genes: g.209858.CDS.2053

8. 3-phosphoshikimate 1-carboxyvinyltransferase, EC 2.5.1.19
   Phosphoenolpyruvate + Shikimate 5-phosphate ⇌ 5-O-(1-Carboxyvinyl)-3-phosphoshikimate + phosphate  (cytosol)
   Genes: g.209858.CDS.698

9. chorismate synthase, EC 4.2.3.5
   5-O-(1-Carboxyvinyl)-3-phosphoshikimate → chorismate + phosphate  (cytosol)
   Genes: g.209858.CDS.317

10. L-arogenate:2-oxoglutarate aminotransferase
   L-Arogenate + Oxaloacetate ⇌ L-aspartate(1-) + Prephenate  (cytosol)
   Genes: g.209858.CDS.2606

11. prephenate dehydratase, EC 4.2.1.51, 4.2.1.91
   H+ + Prephenate → CO2 + H2O + keto-phenylpyruvate  (cytosol)
   Genes: g.209858.CDS.1318 or (g.209858.CDS.2239 or g.209858.CDS.1643)